One subsystem of NdisplodereJUm2807 (maureencarey/paradigm), a genome-scale metabolic model of an organism or community that the file does not name: 14 reactions and 14 genes.
The model file names no subsystems; reactions are grouped by the subsystem or pathway that their identifiers have in BiGG, VMH, KEGG or MetaCyc, so a group may be only a fragment of its pathway.

- ATP + CoA + Propionate (n-C3:0) -> ADP + Phosphate + Propanoyl-CoA in the cytoplasm. Acetate-CoA ligase (ADP-forming) (EC 6.2.1.13), encoded by NEDG_00388-t36_1-p1. MetaNetX MNXR95221.
- D Arabinose -> D-Ribulose in the cytoplasm. L-fucose isomerase (EC 5.3.1.3), encoded by NEDG_01659-t36_1-p1. Rhea 13850, 13849; KEGG R01577; MetaNetX MNXR95909.
- Glycerol 3-phosphate + NADP+ -> Dihydroxyacetone phosphate + H+ + NADPH in the cytoplasm. Glycerol-3-phosphate dehydrogenase (NADP) (EC 1.1.1.94), encoded by NEDG_00969-t36_1-p1. Rhea 11096, 11099; KEGG R00844; MetaNetX MNXR99877.
- ATP + D-Tagatose 6-phosphate -> ADP + H+ + D-Tagatose 1,6-biphosphate in the cytoplasm. Phosphofructokinase (EC 2.7.1.144, 2.7.1.11, 2.7.1.56), encoded by (NEDG_01031-t36_1-p1 and NEDG_01031-t36_1-p1) or NEDG_01031-t36_1-p1. Rhea 12422, 12421; KEGG R03236; MetaNetX MNXR102509.
- Chitobiose-6-phosphate + H2O -> N-Acetyl-D-glucosamine 6-phosphate + N-Acetyl-D-glucosamine in the cytoplasm. Chitobiose-6-phosphate hydrolase, encoded by NEDG_01339-t36_1-p1. MetaNetX MNXR96671.
- 2,5-diketo-D-gluconate + H+ + NADPH -> 2-Dehydro-L-gulonate + NADP+ in the cytoplasm. 2,5-diketo-D-gluconate reductase, encoded by NEDG_00060-t36_1-p1. MetaNetX MNXR97489.
- D-Glucose 1-phosphate -> D-Glucose 6-phosphate in the cytoplasm. Phosphoglucomutase (EC 5.4.2.5, 5.4.2.8, 5.4.2.2), encoded by NEDG_00860-t36_1-p1. KEGG R08639; MetaNetX MNXR102548.
- D-Glucose 6-phosphate + UDPglucose -> H+ + Alpha,alpha'-Trehalose 6-phosphate + UDP in the cytoplasm. Alpha,alpha-trehalose-phosphate synthase (UDP-forming) (EC 2.4.1.15), encoded by (NEDG_00154-t36_1-p1 and NEDG_00948-t36_1-p1) or NEDG_00948-t36_1-p1. Rhea 18891, 18892; KEGG R06043, R00836; MetaNetX MNXR143415.
- H2O + Alpha,alpha'-Trehalose 6-phosphate -> Phosphate + Trehalose in the cytoplasm. Trehalose-phosphatase (EC 3.1.3.12), encoded by (NEDG_00154-t36_1-p1 and NEDG_00948-t36_1-p1) or NEDG_00154-t36_1-p1. Rhea 23422, 23421; KEGG R02778, R06228; MetaNetX MNXR104926.
- H2O + Trehalose -> 2 D-Glucose in the cytoplasm. Alpha,alpha-trehalase (EC 3.2.1.28), encoded by NEDG_01843-t36_1-p1. Rhea 20869, 20870; KEGG R00010, R06103; MetaNetX MNXR95163.
- D-Mannose 1-phosphate -> D-Mannose 6-phosphate in the cytoplasm. Phosphomannomutase (EC 5.4.2.8), encoded by NEDG_00400-t36_1-p1 or NEDG_00925-t36_1-p1. Rhea 11143, 11140; KEGG R01818; MetaNetX MNXR101729.
- D-Mannose 6-phosphate -> D-Fructose 6-phosphate in the cytoplasm. Mannose-6-phosphate isomerase (EC 5.3.1.8), encoded by NEDG_00925-t36_1-p1. KEGG R01819; MetaNetX MNXR101382.
- D-Allose 6-phosphate -> Allulose 6-phosphate in the cytoplasm. Allose 6-phosphate isomerase (EC 5.3.1.6), encoded by NEDG_00137. Rhea 28433, 28431; KEGG R09030; MetaNetX MNXR95766.
- ATP + D-Galactose -> ADP + Alpha-D-Galactose 1-phosphate + H+ in the cytoplasm. Galactokinase (EC 2.7.1.6), encoded by NEDG_01879. Rhea 13554, 13556; KEGG R01092; MetaNetX MNXR99985.

Genes: NEDG_00388-t36_1-p1, NEDG_01843-t36_1-p1, NEDG_01659-t36_1-p1, NEDG_00969-t36_1-p1, NEDG_00925-t36_1-p1, NEDG_01031-t36_1-p1, NEDG_00154-t36_1-p1, NEDG_00948-t36_1-p1, NEDG_01339-t36_1-p1, NEDG_00060-t36_1-p1, NEDG_00860-t36_1-p1, NEDG_00400-t36_1-p1, NEDG_00137, NEDG_01879

Subsystem: Alternate Carbon Metabolism